# Phenylalanine metabolism - Staphylococcus aureus subsp. aureus ST228/16035 (MRSA)
KEGG pathway sauq00360
Organism: Staphylococcus aureus subsp. aureus ST228/16035 (MRSA) (Prokaryotes > Bacteria > Bacilli > Staphylococcus)
Projected from a reference pathway through KEGG orthologs, so not all of it need apply to this organism.
Class: Metabolism > Amino acid metabolism

Reactions
* Phenylpyruvate <=> L-Phenylalanine. L-Phenylalanine + 2-Oxoglutarate <=> Phenylpyruvate + L-Glutamate (R00694, EC 2.6.1.9). Catalysed by histidinol-phosphate aminotransferase: SAI4T8_1020100, hisC2 (SAI4T8_1005610).
* D-Phenylalanine <=> Phenylpyruvate. D-Phenylalanine + 2-Oxoglutarate <=> Phenylpyruvate + D-Glutamate (R01582, EC 2.6.1.21). Catalysed by D-alanine transaminase: SAI4T8_1012860.

Compounds on the reference map, across all species
Pyruvate; Acetyl-CoA; Succinate; L-Phenylalanine; L-Tyrosine; Acetaldehyde; Succinyl-CoA; Fumarate; Phenylpyruvate; trans-Cinnamate; Benzoyl-CoA; Phenylacetyl-CoA; 2-Hydroxy-2,4-pentadienoate; Phenylacetaldehyde; 4-Hydroxyphenylacetate; 3-(2-Hydroxyphenyl)propanoate; trans-2-Hydroxycinnamate; alpha-Oxo-benzeneacetic acid; 3-Oxoadipyl-CoA; D-Phenylalanine; 2-Phenylacetamide; 2-Hydroxy-3-phenylpropenoate; N-Acetyl-L-phenylalanine; 4-Hydroxy-2-oxopentanoate; 3-(2,3-Dihydroxyphenyl)propanoate; Phenylacetylglutamine; 2-Hydroxy-6-oxonona-2,4-diene-1,9-dioate; Phenethylamine; 3-Hydroxyphenylacetate; Phenylacetylglycine; Phenyllactate; Phenylpropanoate; 2-Hydroxyphenylacetate; Phenylethyl alcohol; 2,6-Dihydroxyphenylacetate; Phenylacetic acid; 3-(3-Hydroxyphenyl)propanoic acid; cis-3-(Carboxy-ethyl)-3,5-cyclo-hexadiene-1,2-diol; trans-3-Hydroxycinnamate; cis-3-(3-Carboxyethenyl)-3,5-cyclohexadiene-1,2-diol; trans-2,3-Dihydroxycinnamate; 2-Hydroxy-6-ketononatrienedioate; 5-Carboxy-2-pentenoyl-CoA; (3S)-3-Hydroxyadipyl-CoA; Phenylglyoxylyl-CoA; 3-Oxo-5,6-dehydrosuberyl-CoA; 3-Oxo-5,6-dehydrosuberyl-CoA semialdehyde; 2-Oxepin-2(3H)-ylideneacetyl-CoA; 2-(1,2-Epoxy-1,2-dihydrophenyl)acetyl-CoA

Related pathways
* Glycolysis / Gluconeogenesis; Citrate cycle (TCA cycle); Tyrosine metabolism; Benzoate degradation; Phenylalanine, tyrosine and tryptophan biosynthesis; Styrene degradation
